One subsystem of AGORA2 Escherichia coli MP021017 5, a genome-scale metabolic model of Escherichia coli MP021017 5, version 2.01: 578 reactions and 111 genes.

1. Demand for ATP, Cytosolic
   ATP + H2O → ADP + H+ + phosphate  (cytosol)

2. DNA replication
   → DNA replication  (cytosol)
   Genes: unknown gene and ECMP0210175_RS02880 and ECMP0210175_RS22125 and (ECMP0210175_RS16670 or WP_000290789.1 or ECMP0210175_RS22770) and ECMP0210175_RS03460 and ECMP0210175_RS01130 and unknown gene and (ECMP0210175_RS20880 or WP_000072067.1) and ECMP0210175_RS17170 and (ECMP0210175_RS17420 or WP_001687955.1) and ECMP0210175_RS20890 and unknown genes and ECMP0210175_RS17235 and (ECMP0210175_RS07115 or WP_001295576.1) and ECMP0210175_RS02020 and unknown genes and ECMP0210175_RS06255 and (ECMP0210175_RS12745 or WP_001687764.1) and ECMP0210175_RS20895 and ECMP0210175_RS21480 and unknown gene

3. Protein biosynthesis
   → Protein biosynthesis  (cytosol)
   Genes: ECMP0210175_RS18640 and ECMP0210175_RS03795 and ECMP0210175_RS18035 and ECMP0210175_RS18660 and ECMP0210175_RS18630 and ECMP0210175_RS18635 and ECMP0210175_RS18680 and ECMP0210175_RS18665 and ECMP0210175_RS20360 and ECMP0210175_RS18040 and ECMP0210175_RS18690 and ECMP0210175_RS09830 and ECMP0210175_RS18585 and ECMP0210175_RS18235 and ECMP0210175_RS17415 and ECMP0210175_RS14650 and ECMP0210175_RS22360 and ECMP0210175_RS18595 and ECMP0210175_RS18625 and ECMP0210175_RS18600 and ECMP0210175_RS18620 and ECMP0210175_RS19020 and ECMP0210175_RS00320 and ECMP0210175_RS18655 and ECMP0210175_RS09815 and ECMP0210175_RS10760 and ECMP0210175_RS04760 and ECMP0210175_RS20365 and ECMP0210175_RS17920 and ECMP0210175_RS23510 and ECMP0210175_RS18645 and ECMP0210175_RS18695 and ECMP0210175_RS06205 and ECMP0210175_RS01150 and unknown gene and ECMP0210175_RS09170 and ECMP0210175_RS18240 and ECMP0210175_RS18560 and ECMP0210175_RS14635 and ECMP0210175_RS23515 and ECMP0210175_RS22365 and ECMP0210175_RS22355 and ECMP0210175_RS12095 and (ECMP0210175_RS18525 or WP_001402578.1) and ECMP0210175_RS13895 and ECMP0210175_RS23805 and ECMP0210175_RS09820 and ECMP0210175_RS02890 and ECMP0210175_RS22130 and ECMP0210175_RS02270 and ECMP0210175_RS04950 and ECMP0210175_RS20900 and unknown gene and ECMP0210175_RS10640 and ECMP0210175_RS18805 and ECMP0210175_RS19950 and ECMP0210175_RS14970 and unknown gene and ECMP0210175_RS00305 and ECMP0210175_RS23500 and ECMP0210175_RS19945 and ECMP0210175_RS18615 and ECMP0210175_RS09845 and ECMP0210175_RS18685 and ECMP0210175_RS18675 and ECMP0210175_RS18580 and ECMP0210175_RS01055 and ECMP0210175_RS18605 and ECMP0210175_RS18800 and ECMP0210175_RS18570 and unknown gene and ECMP0210175_RS18610 and ECMP0210175_RS18575 and ECMP0210175_RS09835 and ECMP0210175_RS18670 and ECMP0210175_RS18650 and (ECMP0210175_RS16155 or ECMP0210175_RS23115)

4. RNA transcription
   → RNA transcription  (cytosol)
   Genes: ECMP0210175_RS17940 and (ECMP0210175_RS20905 or WP_000239730.1) and ECMP0210175_RS14640 and ECMP0210175_RS13205 and ECMP0210175_RS18565 and ECMP0210175_RS17370 and ECMP0210175_RS22370 and (WP_001687956.1 or ECMP0210175_RS17425 or WP_001687654.1 or ECMP0210175_RS10940) and ECMP0210175_RS14440 and unknown genes and ECMP0210175_RS22375

Boundary reactions, cytosol, leaves the system: 4-Hydroxy-benzyl alcohol; 5-deoxyribose; 5-Methylthio-D-ribose; S-Adenosyl-4-methylthio-2-oxobutanoate; glycolaldehyde; Hydroquinone; Sodium; Biotin; 5-Deoxyadenosine; glycine betaine; KDO(2)-lipid IV(A) with laurate; [ThiS protein].

Boundary reactions, cytosol, both ways: 4,5-dihydroxy-2,3-pentanedione; Produced biomass; 5,6-Dimethylbenzimidazole; Sulfur; Thiocarboxy-[ThiS protein].

Boundary reactions, extracellular space, both ways: 1,5-Diaminopentane; 1-hydroxy S-ibuprofen; 1-hydroxy S-ibuprofen-glucuronide; 1-OH-midazolam-glucuronide; 1-OH-midazolam; 2-Dehydro-3-deoxy-D-gluconate; 2-Demethylmenaquinone 8; 2-hydroxy-atorvastatin-acid / ortho-hydroxy-atorvastatin acid; 2-hydroxy-atorvastatin-acyl-glucuronide; 2-hydroxy-atorvastatin-lactone / ortho-hydroxy-atorvastatin lactone; 2-hydroxy-atorvastatin-lactone-glucuronide; 2-hydroxy-S-ibuprofen; 2-hydroxy S-ibuprofen-glucuronide; 2-Hydroxyphenylacetate; 2-Oxobutanoate; 2-Hydroxycarbamazepine; 2-Hydroxy Carbamazepine Glucuronide; 2-Hydroxymetronidazole; 2-Hydroxymetronidazole Glucuronide; (3,4-dihydroxyphenyl)acetate; L-dopa; 3-hydroxy S-ibuprofen; 3-hydroxy S-ibuprofen-glucuronide; 3-Hydroxyphenylacetate; 3-methoxy-acetaminophen; 3-Hydroxycarbamazepine; 3-Hydroxy Carbamazepine Glucuronide; 3-Hydroxydesloratadine; 3-Hydroxydesloratadine Glucuronide; 3-Hydroxy N-Desethylamiodarone (3-Hydroxy_MDEA) (M8); 3-Hydroxy N-Desethylamiodarone Glucuronide (3-Hydroxy_MDEA_Glc) (M15); 3-Hydroxymorphinan; 3-Hydroxymorphinan O-Glucuronide; 4-Aminobutanoate; 4-Aminobenzoate; 4-Dehydroxytempol; 4-Dehydroxytempol 1-O-Glucuronide; 4-OH-midazolam-glucuronide; 4-Hydroxydiclofenac; 4-Hydroxydiclofenac Glucuronide; 4-Hydroxybenzyl Ketoprofen; 4-Hydroxybenzyl Ketoprofen Glucuronide; 4-Hydroxy Levamisole (M1); 4-Hydroxy Levamisole Glucuronide; 4-Hydroxymethamphetamine; 4-Hydroxymethamphetamine Glucuronide; 4-Hydroxypropanolol; 4-Hydroxypropranolol Glucuronide; 4-Hydroxytriazolam; 4-Hydroxy Triazolam Glucuronide; 4-Hydroxyvoriconazole; 4-Hydroxyvoriconazole Glucuronide; 4-OH-midazolam; 5-Aminosalicylic Acid (Mesalamine); 5-Fluorouracil; 5-Methyltetrahydrofolate; 5-Hydroxy-Sulfapyridine; 5-Hydroxy-Sulfapyridine-O-Glucuronide; 5-hydroxy-fluvastatin; 5-hydroxy-fluvastatin-glucuronide; 6-beta-OH-gliclazide; 6-beta-OH-gliclazide-glucuronide; 6-hydroxy-fluvastatin; 6-hydroxy-fluvastatin-glucuronide; 7-Aminoclonazepam; 7-beta-OH-gliclazide; 7-beta-OH-gliclazide-glucuronide; 7-Dehydrochenodeoxycholate; 3alpha,12alpha-Dihydroxy-7-oxo-5beta-cholanate; 7-hydroxy-Efavirenz; 7-hydroxy-Efavirenz Glucuronide; 8,14-Dihydroxyefavirenz; 8,14-Dihydroxyefavirenz Glucuronide; 8-hydroxy-Efavirenz; 8-hydroxy-Efavirenz Glucuronide; chenodeoxycholate; L-cysteate(1-); N-Hydroxylated Phenacetin; N-Hydroxylated Phenacetin Glucuronide; R-6-Hydroxywarfarin; R-6-Hydroxywarfarin Glucuronate; R-7-Hydroxywarfarin; R-7-Hydroxy Warfarin Glucuronate; R-8-Hydroxywarfarin; R-8-Hydroxywarfarin Glucuronate; S-4-Hydroxywarfarin; S-4-Hydroxywarfarin Glucuronate; S-6-Hydroxywarfarin; S-6-Hydroxywarfarin Glucuronate; Acetate; N-Acetyl-5-Aminosalicylic Acid; Acetyl 4-Aminobenzoylglycine; Acetyl 4-Aminobenzoylglycine Glucuronide; Acetoacetate; Acetaldehyde; N-acetyl-D-glucosamine; N-Acetylisoniazid; acetaminophen/ paracetamol; Acetaminophen Glucuronide; Acetaminophen glucuronide; Adenosine; Adenosylcobalamin; 2-Oxoglutarate; D-alanine; L-alanine; L-alanyl-L-aspartate; L-alanyl-L-glutamine; L-alanyl-L-glutamate; L-alanylglycine; L-alanyl-L-histidine; L-alanyl-L-leucine; L-alanyl-L-threonine; Allantoin; 4-Hydroxyalprazolam; 4-Hydroxyalprazolam Glucuronide; Alpha-Hydroxyalprazolam; Alpha-Hydroxyalprazolam Glucuronide; Desmethylalfentanil (AM14); Desmethylalfentanil Glucuronide (AM14 Glucuronide); AM1c (cyclosporine); AM1c-glucuronide (cyclosporine); N-(4-Hydroxyphenyl)Propanamide (AM5); N-(4-Hydroxyphenyl)Propanamide Glucuronide (AM5 Glucuronide); Desmethylnoralfentanil (AM6); Desmethylnoralfentanil Glucuronide (AM6 Glucuronide); Amiodarone; Carboxylamiodarone (M12); Carboxylamiodarone Glucuronide (M19); Amiodarone Glucuronide (M16); 4-Aminobenzoylglycine; 4-Aminobenzoylglycine Glucuronide; Oxidation Product Of M3 M6; Amantadine M6 Glucuronide; 7-Amino Nitrozepam; L-arabinose; Arbutin; L-arginine; L-asparagine; arsenite; arsenate; L-aspartate; atorvastatin-acid; atorvastatin-acyl-glucuronide / G2; atorvastatin-ether-glucuronide -G1; atorvastatin-lactone; atorvastatin-lactone-ether-glucuronide / G3; (Bis-(P-Hydroxyphenyl)-Pyridyl-2-Methane; Bis-(P-Hydroxy-Phenyl)-Pyridyl-2-Methane Glucuronide; BILR 355; BILR M10.

Boundary reactions, extracellular space, both ways: BILR M12; BILR M14; BILR M15; BILR M16; BILR M7; Bosentan; Bosentan Glucuronide; Biotin; Butyrate; butanesulfonate; benzoate; Benzoic Acid Glucuronide; Benzamide; calcium(2+); S-carboxy ibuprofen; S-carboxy ibuprofen glucuronide; Cob(I)alamin; Cob(II)alamin; Carbamazepine; Carbamazepine Glucuronide; Cadmium; CD6168; CD6168 Glucuronide; L-cysteinylglycine; Chloramphenicol; Chloramphenicol 3-Glucuronide; Choline; Cholate; Citrate; Chloride; Celecoxib; Carboxycelecoxib; Carboxycelecoxib Glucuronide; Celecoxib Glucuronide; Clopidogrel Carboxylic Acid; Clopidogrel Acyl-Beta-D-Glucuronide; Carbon dioxide; Co2+; L-Carnitine; cerivastatin-M1; cerivastatin-M23; cytosine; crotonobetaine; Cu2+; cerivastatin-M1-glucuronide; cerivastatin-M23-glucuronide; Cytidine; Clonazepam; Deaminated Amiodarone (M5); Deaminated Amiodarone Glucuronide (M14); 2-deoxyadenosine; Diclofenac; Diclofenac Acyl Glucuronide; Deoxycytidine; Di-N-Desethylamiodarone (DDEA); Di-N-Desethylamiodarone Glucuronide Conjugate (DDEA_Glc); Desmethylastemizole; Desmethylastemozole Glucuronide; Gemcitabine; 2,2-Difluorodeoxyuridine; glycochenodeoxycholate; Deoxyguanosine; 5,6-Dihydro-5-fluorouracil; 2,3-dihydroxicinnamic acid; 3-(2,3-Dihydroxyphenyl)propanoate; Digoxin; Digoxin 16-Glucuronide; Deoxyinosine; Deleobuvir; Deleobuvir Glucuronide; Dimethylamine; Dimethyl sulfide; Dimethyl sulfoxide; 5-O-Desmethyl Donepezil; 6-O-Desmethyldonepezil; Donepezil Metabolite M11; Donepezil Metabolite M12; Donepezil Metabolite M13; Donepezil Metabolite M14; Donepezil Metabolite M9; Etravarine Dihydroxylated (M4, M5, M6); Etravarine Dihydroxylated Glucuronide; Dihydroxyvoriconazole; Dihydroxyvoriconazole Glucuronide; Dopamine; 2-deoxy-D-ribose; Deoxyuridine; Dextrorphan; Dextrorphan O-Glucuronide; Efavirenz; Efavirenz Glucuronide; Eltrombopag; Eltrombopag Glucuronide (M2); Eltrombopag M3 (Glucuronide Conjugate); Eltrombopag M4 (Glucuronide Conjugate); Estradiol c; 17beta-estradiol 3-glucosiduronic acid; Estriol c; 16-Glucuronide-estriol; Estrone cytosol; estrone 3-glucosiduronic acid; Ethanolamine; ethanesulfonate; Ethanol; Ezetimibe; Ezetimibe Glucuronide; formaldehyde; 5-Fluorocytosine; Fe2+; Fe3+; Ferrichrome; Folate; Formate; D-Fructose; D-Fructuronate; L-Fucose 1-phosphate; Fumarate; fluvastatin; fluvstatin-glucuronide; des-isopropyl-dihydro-fluvastatin-tetranor; des-isopropyl-dihydro-fluvastatin-tetranor-glucuronide; D-Glucose 6-phosphate; D-Galactose; D-Galactarate; D-Galactonate; galactitol; D-Galacturonate; D-Glucosamine; gamma-butyrobetaine; glycocholate; glucuronide-conjugate of 3-methoxy-acetaminophen; D-glucose; D-gluconate; D-glucarate(2-); D-glucuronate; L-glutamine; Galantamine; Galantamine Glucuronide; L-glutamate; Glycine; Glycyl-L-asparagine; Glycyl-L-aspartate; glycine betaine; Glycerol; Glycerol 3-phosphate; Gly-Cys; Glycyl-L-glutamine; Glycyl-L-glutamate; Glycylleucine; Glycyl-L-methionine.

Boundary reactions, extracellular space, both ways: Glycylphenylalanine; Glycylproline; Glycyl-L-tyrosine; Gemfibrozil; Gemfibrozil 1-O-Beta-Glucuronide; Gemfibrozil M1 (4-Ring Hydroxylated Metabolite); Gemfibrozil M2 (Benzyl Alcohol Metabolite); Gemfibrozil M3 (Benzoic Acid Metabolite); M3 Glucuronide; M2 Glucuronide; M1 Glucuronide; Guanosine; glucuronide-thiomethyl-acetaminophen conjugate; proton; Hydrogen; Water; Hexadecanoate (n-C16:0); hexanesulfonate; Hg2+; L-histidine; Hesperetin; Hesperetin 3,7-Diglucuronide; Hesperetin 3-O-Glucuronide (Aglycone Of Hesperidin); Hesperetin 3-O-Sulfate; Hesperetin 3-O-Glucuronide 7-Sulfate; Hesperetin 7-O-Glucuronide (Aglycone Of Hesperidin); Hesperetin 7-O-Sulfate; Hesperetin 7-O-Glucuronide 3-Sulfate; Hypoxanthine; ibuprofen-S; ibuprofen acyl glucuronide; L-Idonate; L-isoleucine; Indomethacin; Indomethacin Glucuronide; indole-3-acetate; Indole; Inosine; Indinavir; Indanyl Glucuronide M1; Isethionic acid; Isoniazid; Isosorbide 5-Mononitrate; Isosorbide 5-Mononitrate 2-Beta-D-Glucuronide; potassium; Ketoprofen (2-(3-Benzoylphenyl)Propionic Acid); Ketoprofen Glucuronide; D-lactate; L-lactate; Lactulose; Lactose; L-leucine; Losartan-E3174/ losartan-M6; Losartan; Losartan-N1-glucuronide; Losartan-M4 (glucuronide derivative); Losartan-N2-glucuronide / Losartan-M7; L-lysine; L-malate; Maltose; Maltohexaose; maltotriose; D-Mannose; D-Mannose 6-phosphate; mannotriose (beta-1,4); Midazolam; Midazolam Glucuronide; Midazolam-Glucuronide; Melibiose; methanol; D-Methionine; L-methionine; L-methionyl-L-alanine; L-methionine-R-sulfoxide; L-Methionine Sulfoxide; magnesium; Misonidazole; Misonidazole Glucuronide; Mn2+; D-Mannitol; 3-(n-Morpholino)Propanesulfonic Acid; Menaquinone 7; Menaquinone 8; Morphine; Morphine 3-Glucuronide; Morphine 6-Glucuronide; methanesulfonate; Metronidazole; Metronidazole Beta-D-Glucuronide; Sodium; Nicotinate; Nicotinamide; Nitrosochloramphenicol; Ammonium; NMN; Nitrite; Nitrate; Nisoldipine (M5); Nisoldipine (M5) Glucuronide; Norverapamil; Norverapamil Glucuronide; Nitrazepam, Benzalin, Neozepam; O2; octadecanoate (n-C18:0); O-Desmethylepigalantamine; O-Desmethylepigalantamine Glucuronide; O-Desmethylgalantamine; O-Desmethylgalantamine Glucuronide; Etravarine Monohydroxylated (M1, M2, M3); Etravarine Monohydroxylated Glucuronide (M7); P-Hydroxyphenobarbital; Phenobarbital O-Glucuronide; Ornithine; oxalate(2-); phenylacetate; Lead; p-Cresol; L-phenylalanine; Protoheme; p-hydroxyphenylpropionic acid; 3-(3-Hydroxyphenyl)Propionate Glucuronide; Phenacetin Glucuronide; hydrogenphosphate; Pimelate; (R)-Pantothenate; Propionate; Diphosphate; Phenylpropanoate; L-proline; Probenecid; Probenecid Acyl Beta-D-Glucuronide; Prontosil; Prontosil Glucuronide; Propranolol; Propranolol Glucuronide; Paroxetine Mi; Paroxetine Mii; Paroxetine Mii Glucuronide; Paroxetine Mi Glucuronide; Putrescine; pitavastatin; pitavastatin-glucuronide; pravastatin; pravastatin glucuronide; Pyridoxamine; Pyridoxal; Pyridoxine; R406; Lactam N-Glucuronide Of R406; R529.

Boundary reactions, extracellular space, both ways: Glucuronide R529; R788 (Fostamatinib); Regorafenib; regorafenib-N-ß-glucuronide; Repaglinide; Repaglinide Acyl-Beta-D-Glucuronide; D-ribose; Riboflavin; SKF 104557 (N-Despropyl Ropinirole); SKF 104557 Carbamyl Glucuronide; SKF 96990; SKF 96990 Glucuronide; Hydroxy Ropinirole; SKF 89124 Glucuronide; rosuvastatin; rosuvastatin-glucuronide; Salicin; Sb-611855 (Intermediate Of M3); Sb_Y (Intermediate Of M4); D-glucitol; SCH 488128; SCH 57871; SCH 57871 Glucuronide; selenate; selenite; D-serine; L-serine; Nw 1689 (N-Dealkylated Safinamide); Nw 1689 Acyl Glucuronide; Sulfathiazole; Sulfathiazole Glucuronide; simvastatin-acyl-glucuronide; 2-Sulfamoylacetylphenol; 2-Sulfamoylacetylphenol Glucuronide; simvastatin dihydroxy acid form; SN-38; SN38 glucuronide; sulfate; Spermidine; Sulfinpyrazone; Sulfinpyrazone Glucuronide; Sulfinpyrazone Sulfone; Sulfinpyrazone Sulfone Glucuronide; Sitagliptin; Sitagliptin M3 (Ether Glucuronide Conjugate Of A Hydroxylated Derivative); Sitagliptin M4 (N-Carbomyl Glucuronide Conjugate); Stachyose; Succinate; Sucrose; sulfoacetate; D-Tagaturonate; N-(2-Methyl-3-Chlorophenyl)-Anthranilic Acid; Taurine; taurocholate; taurochenodeoxycholate; Troglitazone; Troglitazone Glucuronide; 5,6,7,8-Tetrahydrofolate; Thiamin; L-threonine; thiomethyl-sulphoxide-conjugate-acetaminophen; Thymidine; Tolfenamic Acid; Tolfenamic Acid 1A; Tolfenamic Acid 1B; Tolfenamic Acid 1X; Tolfenamic Acid 2; Tolfenamic Acid 2A; Tolfenamic Acid 3; Tolfenamic Acid 4; N-(2-Hydroxymethyl-3-Chlorophenyl)-Anthranilic Acid; N-(2-Hydroxymethyl-3-Chloro-4-Hydroxyphenyl)-Anthranilic Acid; N-(2-Formyl-3-Chlorophenyl) Anthranilic Acid; N-(2-Methyl-3- Chloro-4-Hydroxyphenyl)-Anthranilic Acid; Tolfenamic Acid M4A; N-(2-Methyl-3-Chloro-5-Hydroxyphenyl)-Anthranilic Acid; Tolfenamic Acid M5A; Tolfenamic Acid M5B; N-(2-Carboxy-3-Chlorophenyl)-Anthranilic Acid; N-(2-Methyl-3-Chloro-4-Metoxyphenyl)-Anthranilic Acid; Telmisartan; Telmisartan Glucuronide; trimethylamine; thiomethyl-conjugate-acetaminophen; Trimethylamine N-oxide; Tolcapone; Tolcapone N-Acetyl Amino Metabolite; Tolcapone N-Acetyl Amino Glucuronide; Tolcapone Amine Derivative; Tolcapone Amine Glucuronide; Tolcapone 3-Beta-D-Glucuronide; Tempol 1-O-Glucuronide And 4-O-Glucoside; Tempol 4-O-Glucoside; Tempol 4-O-Glucuronide; Tempol Hydroxylamine; Trehalose; L-tryptophan; thiomethyl-sulphoxide-acetaminophen-glucuronide; thiosulfate(2-); tetradecanoate (n-C14:0); L-tyrosine; uracil; Uridine; L-valine; Xanthine; aldehydo-D-xylose; Zinc.

Genes: ECMP0210175_RS02880, ECMP0210175_RS22125, ECMP0210175_RS16670, WP_000290789.1, ECMP0210175_RS22770, ECMP0210175_RS03460, ECMP0210175_RS01130, ECMP0210175_RS20880, WP_000072067.1, ECMP0210175_RS17170, ECMP0210175_RS17420, WP_001687955.1, ECMP0210175_RS20890, ECMP0210175_RS17235, ECMP0210175_RS07115, WP_001295576.1, ECMP0210175_RS02020, ECMP0210175_RS06255, ECMP0210175_RS12745, WP_001687764.1, ECMP0210175_RS20895, ECMP0210175_RS21480, ECMP0210175_RS18640, ECMP0210175_RS03795, ECMP0210175_RS18035, ECMP0210175_RS18660, ECMP0210175_RS18630, ECMP0210175_RS18635, ECMP0210175_RS18680, ECMP0210175_RS18665, ECMP0210175_RS20360, ECMP0210175_RS18040, ECMP0210175_RS18690, ECMP0210175_RS09830, ECMP0210175_RS18585, ECMP0210175_RS18235, ECMP0210175_RS17415, ECMP0210175_RS14650, ECMP0210175_RS22360, ECMP0210175_RS18595, ECMP0210175_RS18625, ECMP0210175_RS18600, ECMP0210175_RS18620, ECMP0210175_RS19020, ECMP0210175_RS00320, ECMP0210175_RS18655, ECMP0210175_RS09815, ECMP0210175_RS10760, ECMP0210175_RS04760, ECMP0210175_RS20365, ECMP0210175_RS17920, ECMP0210175_RS23510, ECMP0210175_RS18645, ECMP0210175_RS18695, ECMP0210175_RS06205, ECMP0210175_RS01150, ECMP0210175_RS09170, ECMP0210175_RS18240, ECMP0210175_RS18560, ECMP0210175_RS14635, ECMP0210175_RS23515, ECMP0210175_RS22365, ECMP0210175_RS22355, ECMP0210175_RS12095, ECMP0210175_RS18525, WP_001402578.1, ECMP0210175_RS13895, ECMP0210175_RS23805, ECMP0210175_RS09820, ECMP0210175_RS02890, ECMP0210175_RS22130, ECMP0210175_RS02270, ECMP0210175_RS04950, ECMP0210175_RS20900, ECMP0210175_RS10640, ECMP0210175_RS18805, ECMP0210175_RS19950, ECMP0210175_RS14970, ECMP0210175_RS00305, ECMP0210175_RS23500, ECMP0210175_RS19945, ECMP0210175_RS18615, ECMP0210175_RS09845, ECMP0210175_RS18685, ECMP0210175_RS18675, ECMP0210175_RS18580, ECMP0210175_RS01055, ECMP0210175_RS18605, ECMP0210175_RS18800, ECMP0210175_RS18570, ECMP0210175_RS18610, ECMP0210175_RS18575, ECMP0210175_RS09835, ECMP0210175_RS18670, ECMP0210175_RS18650, ECMP0210175_RS16155, ECMP0210175_RS23115, ECMP0210175_RS17940, ECMP0210175_RS20905, WP_000239730.1, ECMP0210175_RS14640, ECMP0210175_RS13205, ECMP0210175_RS18565, ECMP0210175_RS17370, ECMP0210175_RS22370, WP_001687956.1, ECMP0210175_RS17425, WP_001687654.1, ECMP0210175_RS10940, ECMP0210175_RS14440, ECMP0210175_RS22375

Subsystem: Exchange/demand reaction